genome6 (anttonalberdi/metadeep): queuosine biosynthesis
Organism: an organism or community that the file does not name
3 reactions and 3 genes.
The model file names no subsystems; reactions are grouped by the subsystem or pathway that their identifiers have in BiGG, VMH, KEGG or MetaCyc, so a group may be only a fragment of its pathway.

- a guanine34 in tRNA + preQ1 <=> a 7-aminomethyl-7-deazaguanosine34 in tRNA + guanine in the cytosol. tRNA-guanine transglycosylase, encoded by NODE_925_length_24567_cov_29.300832_3.
- S-adenosyl-L-methionine + a 7-aminomethyl-7-deazaguanosine34 in tRNA <=> an epoxyqueuosine34 in tRNA + adenine + L-methionine + H+ in the cytosol. tRNA preQ134 S-adenosylmethionine ribosyltransferase-isomerase, encoded by NODE_5_length_178483_cov_27.003492_144.
- an epoxyqueuosine34 in tRNA + a reduced two electron carrier => a queuosine34 in tRNA + an oxidized electron carrier + H2O in the cytosol. epoxyqueuosine reductase, encoded by NODE_835_length_26777_cov_27.392673_25.